Aminobenzoate degradation - Mycobacterium canettii CIPT 140060008
KEGG pathway mcq00627
Organism: Mycobacterium canettii CIPT 140060008 (Prokaryotes > Bacteria > Actinomycetota > Mycobacterium)
The steps and any description are KEGG's general ones. This genome's genes are matched to them by orthology.
Class: Metabolism > Xenobiotics biodegradation and metabolism

Reactions:
* Benzoyl phosphate => Benzoate. Benzoyl phosphate + H2O <=> Benzoate + Orthophosphate (R01421, EC 3.6.1.7). Catalysed by acylphosphatase: acyP (BN44_60398).
* Hydroxylaminobenzene => 2-Aminophenol. 2-Aminophenol <=> Hydroxylaminobenzene (R05383, EC 5.4.4.1). Catalysed by (hydroxyamino)benzene mutase: hab (BN44_60594).
* Crotonoyl-CoA => (S)-3-Hydroxybutanoyl-CoA. (S)-3-Hydroxybutanoyl-CoA <=> Crotonoyl-CoA + H2O (R03026, EC 4.2.1.17). Catalysed by enoyl-CoA hydratase: echA (BN44_11186), echA (BN44_20026), echA (BN44_50472), echA (BN44_60535).
* Thiobenzamide => Thiobenzamide S-oxide. Thiobenzamide + Oxygen + NADPH + H+ <=> Thiobenzamide S-oxide + NADP+ + H2O (R07836, EC 1.14.13.-). Catalysed by monooxygenase: ethA (BN44_120280), BN44_60599.
* Thiobenzamide S-oxide => Thiobenzamide S,S-dioxide. Thiobenzamide S-oxide + NADPH + H+ + Oxygen <=> Thiobenzamide S,S-dioxide + NADP+ + H2O (R07837, EC 1.14.13.-). Catalysed by monooxygenase: ethA, BN44_60599.
* Benzamide => Benzoate. Benzamide + H2O <=> Benzoate + Ammonia (R05590, EC 3.5.1.4). Catalysed by amidase: amiB (BN44_11411), amiA (BN44_50329), amiC (BN44_60361), BN44_60684, amiD (BN44_80036).
